AGORA2 Pseudomonas aeruginosa C3719: Starch and sucrose metabolism
Organism: Pseudomonas aeruginosa C3719
8 reactions and 9 genes.
Reactions are grouped by the subsystem they have in other AGORA2 strains.

1. glycogen synthase (ADPGlc) (GLCS1), EC 2.4.1.21
   ADP alpha-D-glucoside(2-) -> ADP + Glycogen + H+  (cytoplasm)
   Genes: PACG_RS15050

2. glycogen phosphorylase (GLCP)
   Glycogen + phosphate -> D-Glucose 1-phosphate  (cytoplasm)
   Genes: PACG_RS14945 or WP_004343459.1

3. maltose trehalose isomerase (MTI), EC 5.4.99.16
   Trehalose <-> Maltose  (cytoplasm)
   Genes: PACG_RS14985

4. Amylomaltase (maltotriose) (AMALT1), EC 2.4.1.25
   Maltose + maltotriose -> D-glucose + Maltotetraose  (cytoplasm)
   Genes: PACG_RS15040

5. Sucrose:sucrose 1F-beta-D-fructosyltransferase (S1FBFRCTSLT)
   2 Sucrose <-> 1F-beta-D-Fructosylsucrose + D-glucose  (cytoplasm)
   Genes: WP_003102657.1 or PACG_RS31605 or PACG_RS34685 or WP_003099996.1

6. Amylomaltase (maltotetraose) (AMALT2), EC 2.4.1.25
   Maltose + Maltotetraose -> D-glucose + maltopentaose  (cytoplasm)
   Genes: PACG_RS15040

7. Amylomaltase (maltopentaose) (AMALT3), EC 2.4.1.25
   Maltose + maltopentaose -> D-glucose + Maltohexaose  (cytoplasm)
   Genes: PACG_RS15040

8. Amylomaltase (maltohexaose) (AMALT4), EC 2.4.1.25
   Maltose + Maltohexaose -> D-glucose + maltoheptaose  (cytoplasm)
   Genes: PACG_RS15040